One subsystem of AGORA2 Klebsiella pneumoniae UHKPC 52, a genome-scale metabolic model of Klebsiella pneumoniae UHKPC 52, version 2.01: 31 reactions and 74 genes.
Reactions are grouped by the subsystem they have in other AGORA2 strains.

1. Deoxyribokinase, EC 2.7.1.15
   ATP + 2-deoxy-D-ribose -> 2-deoxy-D-ribose 5-phosphate(2-) + ADP + H+  (cytoplasm)
   Genes: WP_002882537.1 or Y974_RS22555 or Y974_RS03265 or Y974_RS10360 or WP_004153884.1 or WP_002886941.1 or Y974_RS05065
   Rhea 30874; KEGG R02750; MetaNetX MNXR97781

2. 2-Deoxy-D-ribose-5-phosphate acetaldehyde-lyase, EC 4.1.2.4
   2-deoxy-D-ribose 5-phosphate(2-) <-> Acetaldehyde + Glyceraldehyde 3-phosphate  (cytoplasm)
   Genes: Y974_RS06950 or Y974_RS22675
   MetaNetX MNXR50871

3. Transaldolase, EC 2.2.1.2
   Glyceraldehyde 3-phosphate + Sedoheptulose 7-phosphate <-> D-Erythrose 4-phosphate + D-Fructose 6-phosphate  (cytoplasm)
   Genes: Y974_RS17215 or WP_002887897.1 or Y974_RS09930 or WP_002913732.1 or Y974_RS06815 or WP_004151180.1 or WP_002915043.1
   KEGG R01827; MetaNetX MNXR104715

4. Sedoheptulose 1,7-bisphosphate D-glyceraldehyde-3-phosphate-lyase, EC 4.1.2.13
   Sedoheptulose 1,7-bisphosphate <-> Dihydroxyacetone phosphate + D-Erythrose 4-phosphate  (cytoplasm)
   Genes: Y974_RS05070 or Y974_RS14645 or Y974_RS18435
   MetaNetX MNXR2186

5. Transketolase, EC 2.2.1.1
   D-Erythrose 4-phosphate + D-xylulose 5-phosphate(2-) <-> D-Fructose 6-phosphate + Glyceraldehyde 3-phosphate  (cytoplasm)
   Genes: WP_002893604.1 or WP_002895757.1 or WP_002893603.1 or WP_002916513.1 or Y974_RS17210 or WP_002895753.1 or Y974_RS14630 or WP_002913734.1 or Y974_RS03450 or Y974_RS02350 or Y974_RS03455 or Y974_RS02355
   KEGG R01830; MetaNetX MNXR104869

6. D-xylulose-5-phosphate:thiamin diphosphate glycolaldehydetransferase
   H+ + Thiamine diphosphate + D-xylulose 5-phosphate(2-) <-> alpha,beta-Dihydroxyethyl-ThDP + Glyceraldehyde 3-phosphate  (cytoplasm)
   Genes: WP_002891360.1

7. Transketolase, EC 2.2.1.1
   alpha-D-Ribose 5-phosphate + D-xylulose 5-phosphate(2-) <-> Glyceraldehyde 3-phosphate + Sedoheptulose 7-phosphate  (cytoplasm)
   Genes: WP_002893604.1 or WP_002895757.1 or WP_002893603.1 or Y974_RS17210 or WP_002916513.1 or WP_002895753.1 or Y974_RS14630 or WP_002913734.1 or Y974_RS02350 or Y974_RS03450 or Y974_RS03455 or Y974_RS02355
   MetaNetX MNXR104868

8. ATPSedoheptulose 7-phosphate 1-phosphotransferase, EC 2.7.1.11
   ATP + Sedoheptulose 7-phosphate -> ADP + H+ + Sedoheptulose 1,7-bisphosphate  (cytoplasm)
   Genes: Y974_RS10025 or Y974_RS10180
   MetaNetX MNXR4174

9. 2-Deoxy-D-Ribose 1-Phosphate 1, 5-Phosphomutase Ec:5.4.2.7
   2-Deoxy-D-ribose 1-phosphate <-> 2-deoxy-D-ribose 5-phosphate(2-)  (cytoplasm)
   Genes: Y974_RS06940 or WP_004151380.1 or Y974_RS08415
   MetaNetX MNXR4396

10. D-Glucono-1,5-lactone lactonohydrolase, EC 3.1.1.17
   Gluconolactone + H2O <-> D-gluconate + H+  (cytoplasm)
   Genes: WP_002914112.1
   MetaNetX MNXR5689

11. gluconate 2-dehydrogenase (acceptor), EC 1.1.99.3
   FAD + D-gluconate -> 2-Dehydro-D-gluconate + FADH2  (cytoplasm)
   Genes: Y974_RS20845 or Y974_RS20840 or Y974_RS20850
   MetaNetX MNXR82947

12. D-gluconate:NAPD oxidoreductase, EC 1.1.1.215
   D-gluconate + NADP+ <-> 2-Dehydro-D-gluconate + H+ + NADPH  (cytoplasm)
   Genes: WP_002908287.1 or WP_002908285.1
   MetaNetX MNXR6884

13. Gluconate dehydratase, EC 4.2.1.39
   D-gluconate -> 2-Dehydro-3-deoxy-D-gluconate + H2O  (cytoplasm)
   Genes: WP_002917960.1
   MetaNetX MNXR7637

14. gluconokinase, EC 2.7.1.12
   ATP + D-gluconate -> 6-Phospho-D-gluconate + ADP + H+  (cytoplasm)
   Genes: WP_002920775.1 or Y974_RS12100 or WP_002920775.1 or Y974_RS12100
   Rhea 19436; KEGG R01737; MetaNetX MNXR100390

15. 6-phosphogluconate dehydratase, EC 4.2.1.12
   6-Phospho-D-gluconate -> 2-Dehydro-3-deoxy-D-gluconate 6-phosphate + H2O  (cytoplasm)
   Genes: WP_002911425.1 or Y974_RS19440
   MetaNetX MNXR1874

16. 2-dehydro-3-deoxy-phosphogluconate aldolase, EC 4.1.2.14
   2-Dehydro-3-deoxy-D-gluconate 6-phosphate -> Glyceraldehyde 3-phosphate + Pyruvate  (cytoplasm)

17. Phosphogluconate Dehydrogenase, EC 1.1.1.351, 1.1.1.44
   6-Phospho-D-gluconate + NADP+ -> CO2 + NADPH + D-ribulose 5-phosphate(2-)  (cytoplasm)
   Genes: Y974_RS18680
   Rhea 10119; KEGG R01528; MetaNetX MNXR100389

18. Ribulose 5-Phosphate 3-Epimerase, EC 5.1.3.1
   D-ribulose 5-phosphate(2-) <-> D-xylulose 5-phosphate(2-)  (cytoplasm)
   Genes: WP_002920259.1 or Y974_RS12320 or Y974_RS22685 or Y974_RS22465
   KEGG R01529; MetaNetX MNXR104083

19. Ribose-5-Phosphate Isomerase, EC 5.3.1.6
   alpha-D-Ribose 5-phosphate <-> D-ribulose 5-phosphate(2-)  (cytoplasm)
   Genes: Y974_RS14670 or WP_002916495.1
   MetaNetX MNXR104084

20. phosphogluconate dehydrogenase, NAD-dependent
   6-Phospho-D-gluconate + NAD+ -> CO2 + NADH + D-ribulose 5-phosphate(2-)  (cytoplasm)
   Genes: Y974_RS18680
   MetaNetX MNXR22552

21. beta-D-Glucose-6-phosphateNADP+ 1-oxoreductase, EC 1.1.1.49
   beta-D-glucose 6-phosphate + NADP+ <-> 6-phospho-D-glucono-1,5-lactone + H+ + NADPH  (cytoplasm)
   Genes: Y974_RS19435 or WP_002911427.1
   MetaNetX MNXR2456

22. 6-Phosphogluconolactonase, EC 3.1.1.31
   6-phospho-D-glucono-1,5-lactone + H2O -> 6-Phospho-D-gluconate + H+  (cytoplasm)
   Genes: WP_002886900.1 or Y974_RS02590 or WP_002895166.1
   Rhea 12559; KEGG R02035; MetaNetX MNXR102539

23. glucose 6-phosphate dehydrogenase
   D-Glucose 6-phosphate + NADP+ -> 6-phospho-D-glucono-1,5-lactone + H+ + NADPH  (cytoplasm)
   Genes: Y974_RS19435 or WP_002911427.1

24. Glucose dehydrogenase (ubiquinone-8 as acceptor), periplasmatic
   D-glucose [periplasm] + H2O [periplasm] + Ubiquinone-8 [cytoplasm] -> D-gluconate [periplasm] + H+ [periplasm] + Ubiquinol-8 [cytoplasm]

25. ATP:Sedoheptulose 1-Phosphotransferase, EC 2.7.1.3
   Sedoheptulose + ATP <-> Sedoheptulose 1-phosphate + ADP + H+  (cytoplasm)
   Genes: Y974_RS09380
   KEGG R03819

26. Phosphopentomutase, EC 5.4.2.-, 5.4.2.2, 5.4.2.7
   alpha-D-Ribose 1-phosphate <-> alpha-D-Ribose 5-phosphate  (cytoplasm)
   Genes: WP_004151380.1 or Y974_RS06940 or Y974_RS08415
   MetaNetX MNXR103115

27. Phosphoribosylpyrophosphate Synthetase, EC 2.7.6.1
   ATP + alpha-D-Ribose 5-phosphate <-> AMP + H+ + 5-Phospho-alpha-D-ribose 1-diphosphate  (cytoplasm)
   Genes: WP_002910407.1 or Y974_RS20075 or WP_002915217.1
   MetaNetX MNXR103215

28. Ribokinase, EC 2.7.1.15
   ATP + D-ribose -> ADP + H+ + alpha-D-Ribose 5-phosphate  (cytoplasm)
   Genes: WP_002882537.1 or Y974_RS22555 or Y974_RS03265 or Y974_RS10360 or WP_004153884.1 or WP_002886941.1 or Y974_RS05065
   MetaNetX MNXR103431

29. D-Ribulokinase, EC 2.7.1.47
   ATP + D-ribulose -> ADP + H+ + D-ribulose 5-phosphate(2-)  (cytoplasm)
   Genes: Y974_RS06545 or WP_002912697.1 or WP_002888368.1 or Y974_RS18445 or WP_004151131.1 or Y974_RS18425

30. L-ribulokinase (L-ribulose), EC 2.7.1.16
   ATP + L-Ribulose -> ADP + H+ + L-Ribulose 5-phosphate  (cytoplasm)
   Genes: Y974_RS06545 or WP_002912697.1 or WP_002888368.1
   MetaNetX MNXR5448

31. Xylulokinase, EC 2.7.1.17
   ATP + D-xylulose -> ADP + H+ + D-xylulose 5-phosphate(2-)  (cytoplasm)
   Genes: Y974_RS11455 or Y974_RS22670 or Y974_RS18470 or Y974_RS05520
   KEGG R01639; MetaNetX MNXR105255

Genes: Y974_RS20845, Y974_RS20840, Y974_RS20850, WP_002882537.1, Y974_RS22555, Y974_RS03265, Y974_RS10360, WP_004153884.1, WP_002886941.1, Y974_RS05065, Y974_RS06950, Y974_RS22675, WP_002911425.1, Y974_RS19440, Y974_RS05070, Y974_RS14645, Y974_RS18435, WP_002914112.1, Y974_RS19435, WP_002911427.1, WP_002917960.1, WP_002908287.1, WP_002908285.1, Y974_RS18680, WP_002920775.1, Y974_RS12100, Y974_RS09380, Y974_RS10025, Y974_RS10180, WP_002886900.1, Y974_RS02590, WP_002895166.1, WP_004151380.1, Y974_RS06940, Y974_RS08415, WP_002910407.1, Y974_RS20075, WP_002915217.1, Y974_RS06545, WP_002912697.1, WP_002888368.1, Y974_RS18445, WP_004151131.1, Y974_RS18425, WP_002920259.1, Y974_RS12320, Y974_RS22685, Y974_RS22465, Y974_RS14670, WP_002916495.1, Y974_RS17215, WP_002887897.1, Y974_RS09930, WP_002913732.1, Y974_RS06815, WP_004151180.1, WP_002915043.1, WP_002891360.1, WP_002893604.1, WP_002895757.1, WP_002893603.1, Y974_RS17210, WP_002916513.1, WP_002895753.1, Y974_RS14630, WP_002913734.1, Y974_RS02350, Y974_RS03450, Y974_RS03455, Y974_RS02355, Y974_RS11455, Y974_RS22670, Y974_RS18470, Y974_RS05520

Subsystem: Pentose phosphate pathway